AGORA2 Bacillus thuringiensis serovar chinensis CT 43: Butanoate metabolism
Organism: Bacillus thuringiensis serovar chinensis CT 43
12 reactions and 18 genes.

reaction | equation | compartment | EC | gene rule | PMID
Acetyl-CoA:acetoacetyl-CoA transferase, reversible | Acetoacetyl-CoA + Acetate <=> Acetoacetate + Acetyl-CoA | cytosol | 2.8.3.8 | CT43_RS11370 and CT43_RS11375 | -
(R)-3-Hydroxybutanoate:NAD+ oxidoreductase | (R)-3-hydroxybutyrate + NAD+ <=> Acetoacetate + H+ + NADH | cytosol | 1.1.1.30 | CT43_RS20370 | -
acetoin dehydrogenase complex | (R)-Acetoin + CoA + NAD+ <=> Acetaldehyde + Acetyl-CoA + H+ + NADH | cytosol | 2.3.1.190 | CT43_RS14090 and CT43_RS14085 and CT43_RS14100 and CT43_RS14095 | -
Acetyl-CoA:butyrate-CoA transferase, reversible | Acetate + Butanoyl-CoA <=> Acetyl-CoA + Butyrate | cytosol | 2.8.3.8 | CT43_RS11375 and CT43_RS11370 | -
Butyrate kinase, reversible | ATP + Butyrate <=> ADP + Butanoyl phosphate | cytosol | 2.7.2.7 | CT43_RS21065 | -
acetolactate decarboxylase | (S)-2-Acetolactate + H+ => (R)-Acetoin + CO2 | cytosol | 4.1.1.5 | CT43_RS04660 | -
R R butanediol dehydrogenase | R R 2 3 Butanediol + NAD+ <=> (R)-Acetoin + H+ + NADH | cytosol | 1.1.1.4 | CT43_RS03345 | -
Hydroxymethylglutaryl-CoA lyase | Hydroxymethylglutaryl-CoA => Acetoacetate + Acetyl-CoA | cytosol | 4.1.3.4 | CT43_RS12625 | -
acetoacetyl-CoA reductase reversible | Acetoacetyl-CoA + H+ + NADPH => (S)-3-hydroxybutanoyl-CoA(4-) + NADP+ | cytosol | - | CT43_RS27150 | -
(S,S)-Butane-2,3-diol:NAD+ oxidoreductase | (S,S)-2,3-Butanediol + NAD+ <=> (S)-Acetoin + H+ + NADH | cytosol | 1.1.1.76 | CT43_RS03345 | -
acyl-CoA dehydrogenase (butanoyl-CoA) | crotonoyl-CoA(4-) + H+ + NADH <=> Butanoyl-CoA + NAD+ | cytosol | 1.3.8.1 | CT43_RS27145 or CT43_RS15570 or CT43_RS27140 or CT43_RS25565 or CT43_RS11570 | -
acyl-CoA dehydrogenase (butanoyl-CoA) | Butanoyl-CoA + FAD => crotonoyl-CoA(4-) + FADH2 | cytosol | - | CT43_RS12610 | -